gapfilled_cpd00099_c0 (C-CoMP-STC/GEM-mit1002), a genome-scale metabolic model of an organism or community that the file does not name: subsystems with one or two reactions
The model file names no subsystems; reactions are grouped by the subsystem or pathway that their identifiers have in BiGG, VMH, KEGG or MetaCyc, so a group may be only a fragment of its pathway.

- H2O + Isochorismate => Pyruvate + 2,3-Dihydroxy-2,3-dihydrobenzoate in the cytosol. Isochorismate pyruvate-hydrolase (EC 3.3.2.1), encoded by 2469 or 2468.
Subsystem: Biosynthesis of siderophore group nonribosomal peptides

- Glycerol-3-phosphate + Ubiquinone-8 => Glycerone-phosphate + Ubiquinol-8 in the cytosol. sn-glycerol 3-phosphate:ubiquinone-8 oxidoreductase (EC 1.1.5.3, 1.1.99.5), encoded by 193.
- Glycerol-3-phosphate + 2-Demethylmenaquinone 8 => Glycerone-phosphate + 2-Demethylmenaquinol 8 in the cytosol. anaerobic glycerol-3-phosphate dehydrogenase (EC 1.1.5.3, 1.1.99.5), encoded by 193.
Subsystem: glycerol-3-phosphate to cytochrome bo oxidase electron transfer

- D-Arabinose5-phosphate <=> D-Ribulose5-phosphate in the cytosol. D-arabinose-5-phosphate aldose-ketose-isomerase (EC 5.3.1.13), encoded by 812.
Subsystem: superpathway of (Kdo)2-lipid A biosynthesis

- H2O + PPi => 2 Phosphate + H+ in the cytosol. diphosphate phosphohydrolase (EC 3.6.1.1), encoded by 163.
Subsystem: (aminomethyl)phosphonate degradation

- ATP + Acetate <=> ADP + Acetylphosphate in the cytosol. ATP:acetate phosphotransferase (EC 2.7.2.1, 2.7.2.15), encoded by 1420.
- Phosphate + Acetyl-CoA <=> CoA + Acetylphosphate in the cytosol. acetyl-CoA:phosphate acetyltransferase (EC 2.3.1.8), encoded by 1421.
Subsystem: Taurine and hypotaurine metabolism

- NAD + 2-Deoxy-D-gluconate <=> NADH + H+ + 3-Dehydro-2-deoxy-D-gluconate in the cytosol. 2-deoxy-D-gluconate 3-dehydrogenase (EC 1.1.1.125), encoded by 3196 or 2340.
Subsystem: 2-deoxy-D-glucose 6-phosphate degradation

- H2O + Lauroyl-CoA => CoA + H+ + ddca in the cytosol. lauroyl-CoA hydrolase (EC 3.1.2.2), encoded by 1938.
Subsystem: sporopollenin precursors biosynthesis

- L-Glutamate + L-3-Cyanoalanine <=> H2O + gamma-Glutamyl-beta-cyanoalanine in the cytosol. (5-Glutamyl)-peptide:amino-acid 5-glutamyltransferase (EC 2.3.2.2), encoded by 521 or 1529 or 2173 or 402.
Subsystem: Cyanoamino acid metabolism

- Pyruvate + L-Aspartate4-semialdehyde => 2 H2O + H+ + Dihydrodipicolinate in the cytosol. L-Aspartate-4-semialdehyde hydro-lyase (adding pyruvate and cyclizing) (EC 4.2.1.52), encoded by 2122.
Subsystem: L-lysine biosynthesis I

- Glycerol [cytosol] <=> Glycerol [extracellular]. glycerol transport in/out via diffusion reversible, encoded by 3158.
Subsystem: glycerol degradation I

- Glycerol-3-phosphate + strcoa => CoA + 1-octadecanoyl-sn-glycerol 3-phosphate in the cytosol. acyl-CoA:sn-glycerol-3-phosphate 1-O-acyltransferase (EC 2.3.1.15), encoded by 3918.
Subsystem: superpathway of phospholipid biosynthesis I (bacteria)

- H2O + Benzamide => NH3 + Benzoate in the cytosol. Acylamide aminohydrolase (EC 3.5.1.4), encoded by 3639.
- H2O + 4-Nitrophenyl phosphate => Phosphate + PNP in the cytosol. 4-Nitrophenyl phosphate phosphohydrolase (EC 3.1.3.1, 3.1.3.2, 3.1.3.41), encoded by 2338 or 2948 or 2731.
Subsystem: Aminobenzoate degradation

- D-Glucose [extracellular] + H+ [extracellular] <=> D-Glucose [cytosol] + H+ [cytosol]. D-glucose transport in via proton symport, encoded by 3049.
Subsystem: 1,3-propanediol biosynthesis (engineered)

- NADPH + Acrylyl-CoA <=> NADP + Propionyl-CoA in the cytosol. propanoyl-CoA:NADP+ 2-oxidoreductase (EC 1.3.1.-, 1.3.1.84), encoded by 2424.
- Fumarate + FADH2 => FAD + Succinate + H+ in the cytosol. Succinate:(acceptor) oxidoreductase (EC 1.3.99.1), encoded by 1866 or 1865.
Subsystem: Carbon fixation pathways in prokaryotes

- O2 + H2O2 => 2 H+ + 2 O2- in the cytosol. Superoxide:superoxide oxidoreductase (EC 1.15.1.1), encoded by 2966 or 1199.
Subsystem: superoxide radicals degradation

- ATP + H2CO3 + Geranoyl-CoA => ADP + Phosphate + H+ + Isohexenyl-glutaconyl-CoA in the cytosol. Geranoyl-CoA:carbon-dioxide ligase (ADP-forming) (EC 6.4.1.5), encoded by 753.
- 3-Hydroxy-3-(4-methylpent-3-en-1-yl)glutaryl-CoA <=> Acetate + 7-Methyl-3-oxo-6-octenoyl-CoA in the cytosol. 3-hydroxy-3-(4-methylpent-3-en-1-yl)glutaryl-CoA acetate-lyase (7-methyl-3-oxooct-6-enoyl-CoA-forming) (EC 4.1.3.26, 4.1.3.4), encoded by 1601.
Subsystem: Geraniol degradation

- ATP + L-Proline + tRNA(Pro) => PPi + AMP + 2 H+ + L-Prolyl-tRNA(Pro) in the cytosol. L-Proline:tRNA(Pro) ligase (AMP-forming) (EC 6.1.1.15), encoded by 2674.
Subsystem: Aminoacyl-tRNA biosynthesis

- Isopentenyldiphosphate + Farnesyldiphosphate => PPi + H+ + trans,trans,cis-Geranylgeranyl diphosphate in the cytosol. Farnesyl diphosphate:Isopentenyl diphosphate farnesyl cistransferase (EC 2.5.1.-), encoded by 982.
Subsystem: rubber biosynthesis

- Phosphoenolpyruvate + Glycerone <=> Pyruvate + Glycerone-phosphate in the cytosol. Phosphoenolpyruvate:glycerone phosphotransferase (EC 2.7.1.121), encoded by 803.
Subsystem: glycerol degradation V

- ATP + L-Alanine + UDP-MurNAc => ADP + Phosphate + H+ + UDP-N-acetylmuramoyl-L-alanine in the cytosol. UDP-N-acetylmuramate:L-alanine ligase (ADP-forming) (EC 6.3.2.8), encoded by 2921.
- ATP + D-Glutamate + UDP-N-acetylmuramoyl-L-alanine => ADP + Phosphate + H+ + UDP-N-acetylmuramoyl-L-alanyl-D-glutamate in the cytosol. UDP-N-acetylmuramoyl-L-alanine:D-glutamate ligase(ADP-forming) (EC 6.3.2.9), encoded by 2924.
Subsystem: D-Glutamine and D-glutamate metabolism

- NADP + S-(Hydroxymethyl)glutathione <=> NADPH + H+ + S-Formylglutathione in the cytosol. S-(hydroxymethyl)glutathione:NADP+ oxidoreductase (EC 1.1.1.284), encoded by 2985.
Subsystem: formaldehyde oxidation II (glutathione-dependent)

- NAD + 6-Phospho-D-gluconate => NADH + CO2 + D-Ribulose5-phosphate in the cytosol. rxn11040 (EC 1.1.1.343, 1.1.1.44), encoded by 2314.
Subsystem: heterolactic fermentation

- ADP [cytosol] + Phosphate [cytosol] + 4 H+ [extracellular] <=> H2O [cytosol] + ATP [cytosol] + 3 H+ [cytosol]. F(1)-ATPase (EC 3.6.3.14, 7.1.2.2), encoded by 3996 or 3997 or 3998 or (3995 and 3992 and 3999 and 3993 and 3991 and 3994).
Subsystem: ATP biosynthesis

- S-Adenosyl-L-methionine + UroporphyrinogenIII <=> S-Adenosyl-homocysteine + H+ + Precorrin 1 in the cytosol. S-adenosyl-L-methionine:uroporphyrinogen-III C-methyltransferase (EC 2.1.1.107), encoded by 645 or 682.
- S-Adenosyl-L-methionine + Precorrin 1 <=> S-Adenosyl-homocysteine + Precorrin 2 in the cytosol. S-adenosyl-L-methionine:precorrin-1 C-methyltransferase (EC 2.1.1.107), encoded by 645 or 682.
Subsystem: adenosylcobalamin biosynthesis II (aerobic)

- D-Lactate + Ubiquinone-8 => Pyruvate + Ubiquinol-8 in the cytosol. D-lactate dehydrogenase (EC 1.1.-.-, 1.1.2.4, 1.1.5.-), encoded by 3222 or 1895 or 2582.
Subsystem: superpathway of methylglyoxal degradation

- NADH + H+ + Ubiquinone-8 => NAD + Ubiquinol-8 in the cytosol. dihydronicotinamide adenine dinucleotide-coenzyme Q reductase (EC 1.6.5.2, 1.6.5.3, 1.6.5.9), encoded by 1625 or 3770 or 2250 or 3764.
- Succinate + Ubiquinone-8 <=> Fumarate + Ubiquinol-8 in the cytosol. fumarate reductase complex (i.e. FRD, involved in anaerobic respiration, repressed in aerobic respiration) (EC 1.3.5.1, 1.3.99.1), encoded by (1866 and 1865) or 1868 or 1867.
Subsystem: aerobic respiration I (cytochrome c)

- H2O + strcoa => CoA + H+ + ocdca in the cytosol. Stearoyl-CoA hydrolase (EC 3.1.2.2), encoded by 1938.
Subsystem: Biosynthesis of unsaturated fatty acids

- Isopentenyldiphosphate + Geranylgeranyl diphosphate => PPi + H+ + pendp in the cytosol. geranylgeranyl-diphosphate:isopentenyl-diphosphate transtransferase (EC 2.5.1.81), encoded by 559.
Subsystem: ophiobolin F biosynthesis

- UDP-N-acetylglucosamine + Undecaprenylphosphate <=> UMP + Undecaprenyl diphospho N-acetyl-glucosamine in the cytosol. UDP-N-acetyl-D-glucosamine:undecaprenyl-phosphate N-acetyl-D-glucosamine phosphotransferase (EC 2.7.8.33), encoded by 953.
Subsystem: enterobacterial common antigen biosynthesis

- NADP + Hg <=> NADPH + H+ + Hg2+ in the cytosol. Hg:NADP+ oxidoreductase (EC 1.16.1.1), encoded by 1976.
Subsystem: phenylmercury acetate degradation

- ATP + CoA + ocdca => PPi + AMP + H+ + strcoa in the cytosol. acyl-coenzyme A ligase (EC 6.2.1.3), encoded by 2502 or 3251 or 2279 or 2454 or 744 or 2455 or 781.
- ATP + CoA + Myristic acid => PPi + AMP + H+ + Myristoyl-CoA in the cytosol. acyl-coenzyme A ligase (EC 6.2.1.3), encoded by 2502 or 3251 or 2279 or 2454 or 744 or 2455 or 781.
Subsystem: long-chain fatty acid activation

- FADH2 + Methacrylyl-CoA => FAD + H+ + Isobutyryl-CoA in the cytosol. isobutyryl-CoA dehydrogenase (EC 1.3.8.-), encoded by 1899.
Subsystem: L-valine degradation I

- H2O + Acrylamide => NH3 + Acrylate in the cytosol. AMID5 (EC 3.5.1.4), encoded by 3639.
Subsystem: Styrene degradation

- S-Dihydroorotate + Ubiquinone-8 => Orotate + Ubiquinol-8 in the cytosol. (S)-dihydroorotate:quinone oxidoreductase (EC 1.3.3.1, 1.3.5.2), encoded by 1954.
Subsystem: superpathway of histidine, purine, and pyrimidine biosynthesis

- ATP + Decanoate + ACP => PPi + AMP + H+ + Decanoyl-ACP in the cytosol. acyl-[acyl-carrier-protein] synthetase  (n-C10:0) (EC 6.2.1.20), encoded by 1665.
Subsystem: 9-decynoate biosynthesis

- ATP + Sedoheptulose7-phosphate => ADP + H+ + Sedoheptulose 1,7-bisphosphate in the cytosol. ATP:Sedoheptulose 7-phosphate 1-phosphotransferase (EC 2.7.1.11), encoded by 1912.
Subsystem: sedoheptulose bisphosphate bypass

- NADP + D-glucose-6-phosphate <=> NADPH + H+ + 6-phospho-D-glucono-1-5-lactone in the cytosol. D-glucose-6-phosphate:NADP+ 1-oxidoreductase (EC 1.1.1.363, 1.1.1.49), encoded by 2324.
Subsystem: pentose phosphate pathway (oxidative branch) I

- ATP + CoA + Propionate => PPi + AMP + H+ + Propionyl-CoA in the cytosol. Propanoate:CoA ligase (AMP-forming) (EC 6.2.1.1, 6.2.1.17), encoded by 1410.
Subsystem: beta-alanine biosynthesis II

- alpha-L-Rhamnose <=> beta-L-Rhamnose in the cytosol. RXN0-5306 (EC 5.1.3.-, 5.1.3.32), encoded by 3202.
Subsystem: superpathway of fucose and rhamnose degradation

- 2 H+ + 4-Amino-2-methyl-5-diphosphomethylpyrimidine + (2R,5Z)-4-methyl-5-[2-(phosphonatooxy)ethylidene]-2,5-dihydro-1,3-thiazole-2-carboxylate => CO2 + PPi + Thiamine phosphate in the cytosol. thiamin phosphate synthase (EC 2.5.1.3), encoded by 91.
Subsystem: thiamine diphosphate biosynthesis I (E. coli)

- PPi + Adenylated-ThiS-Proteins => ATP + C-terminal Gly-Gly residue in the cytosol. ATP:[ThiS] adenylyltransferase (EC 2.7.7.73, 2.7.7.M15), encoded by 90.
- 2 H2O + H+ + (2R,5Z)-4-methyl-5-[2-(phosphonatooxy)ethylidene]-2,5-dihydro-1,3-thiazole-2-carboxylate + C-terminal Gly-Gly residue => 1-deoxy-D-xylulose5-phosphate + Iminoglycine + C-terminal Gly-NH-CH(2)-C(O)SH residue in the cytosol. thiazole synthase (EC 2.8.1.10), encoded by 88.
Subsystem: thiazole biosynthesis II (aerobic bacteria)

- H+ + Molybdopterin + Mo-molybdopterin <=> H2O + bis(molybdenum cofactor) in the cytosol. rxn41683_c0, encoded by 1642.
- 2 GTP + bis(molybdenum cofactor) <=> 2 PPi + bis(guanylyl molybdopterin) cofactor in the cytosol. rxn44539_c0 (EC 2.7.7.77), encoded by 1642.
Subsystem: bis(guanylyl molybdenum cofactor) biosynthesis

- CTP + Mo-molybdopterin <=> PPi + MCD in the cytosol. molybdenum cofactor cytidylyltransferase (EC 2.7.7.76), encoded by 2149.
Subsystem: cytidylyl molybdenum cofactor biosynthesis

- FMNH2 + DMAP <=> Phosphate + 3,3,4,5-tetramethyl-7-[(2S,3S,4R)-2,3,4-trihydroxy-5-(phosphonatooxy)pentyl]-2,3-dihydro-1H,7H-naphtho[1,8-fg]pteridine-9,11(8H,10H)-dione in the cytosol. rxn46694_c0 (EC 2.5.1.129), encoded by 160.
Subsystem: prenylated FMNH2 biosynthesis

- L-Lysine + 8-Amino-7-oxononanoate <=> 7-8-Diaminononanoate + Allysine in the cytosol. L-lysine:8-amino-7-oxononanoate aminotransferase (EC 2.6.1.105), encoded by 1334.
Subsystem: biotin biosynthesis II

- NADPH + S-Adenosyl-L-methionine + L-Tyrosine <=> NADP + L-Methionine + p-Cresol + 5'-Deoxyadenosine + Iminoglycine in the cytosol. rxn42709_c0 (EC 4.1.99.19), encoded by 87.
Subsystem: thiazole biosynthesis I (facultative anaerobic bacteria)

- GTP + Mo-molybdopterin <=> PPi + MGD in the cytosol. MobA (EC 2.7.7.77), encoded by 1642.
Subsystem: guanylyl molybdenum cofactor biosynthesis

- NAD + CoA + Pyruvate => NADH + CO2 + Acetyl-CoA in the cytosol. pyruvate:NAD+ 2-oxidoreductase (CoA-acetylating) (EC 1.2.1.-, 1.2.1.M10, 1.2.4.1), encoded by 2898 or 2899 or 2900.
Subsystem: pyruvate fermentation to acetate and lactate I

- H2O + 1-Hydroxy-2-methyl-2-butenyl 4-diphosphate + Oxidized-flavodoxins <=> 2 H+ + 2-C-methyl-D-erythritol2-4-cyclodiphosphate + Reduced-flavodoxins in the cytosol. rxn43581_c0 (EC 1.17.7.3), encoded by 2690.
Subsystem: methylerythritol phosphate pathway I

- Octanoyl-ACP + Gcv-H <=> H+ + ACP + N(6)-octanoyl-L-lysine residue in the cytosol. octanoyl:GcvH transferase (EC 2.3.1.181), encoded by 1769.
Subsystem: lipoate biosynthesis and incorporation III (Bacillus)

- Phosphate + Maltotetraose => Glucose-1-phosphate + Amylotriose in the cytosol. maltodextrin phosphorylase (EC 2.4.1.1), encoded by 1473.
Subsystem: glycogen degradation I

- H2O2 + 2-Oxo-6-aminocaproate => H2O + CO2 + 5-Aminopentanoate in the cytosol. RXN-8243, no gene assigned.
Subsystem: L-lysine degradation VII

- H2O + NAD + L-Lysine <=> NADH + NH3 + H+ + Allysine in the cytosol. L-Lysine:NAD+ 6-oxidoreductase (deaminating) (EC 1.4.1.18), no gene assigned.
Subsystem: Tropane, piperidine and pyridine alkaloid biosynthesis

- H2O + N-Formimino-L-glutamate <=> NH3 + N-formyl-L-glutamate in the cytosol. N-formimidoyl-L-glutamate iminohydrolase (EC 3.5.3.13), no gene assigned.
- H2O + N-formyl-L-glutamate <=> L-Glutamate + Formate in the cytosol. beta-citryl-L-glutamate hydrolase (EC 3.5.1.68), no gene assigned.
Subsystem: L-histidine degradation II

- H2O + NAD + Benzaldehyde <=> NADH + 2 H+ + Benzoate in the cytosol. Benzaldehyde:NAD+ oxidoreductase (EC 1.2.1.28, 1.2.1.29), no gene assigned.
Subsystem: Toluene degradation

- Phosphate + Thymidine <=> Thymine + deoxyribose 1-phosphate in the cytosol. thymidine-orthophosphate deoxyribosyltransferase (EC 2.4.2.4), no gene assigned.
Subsystem: pyrimidine deoxyribonucleosides degradation

- Muconolactone <=> 3-oxoadipate-enol-lactone in the cytosol. 5-oxo-2,5-dihydrofuran-2-acetate delta3-delat2-isomerase (EC 5.3.3.4), no gene assigned.
- Muconolactone <=> H+ + cis,cis-Muconate in the cytosol. 2,5-Dihydro-5-oxofuran-2-acetate lyase (decyclizing) (EC 5.5.1.1), no gene assigned.
Subsystem: catechol degradation to beta-ketoadipate

- H2O + O2 + gamma-glutamyl-putrescine <=> NH3 + H2O2 + gamma-glutamyl-gamma-butyraldehyde in the cytosol. gamma glutamyl putrescine oxidase, no gene assigned.
Subsystem: superpathway of L-arginine, putrescine, and 4-aminobutanoate degradation

- NADP + 2-keto-3-deoxygluconate <=> NADPH + H+ + (4S,5S)-4,5-Dihydroxy-2,6-dioxohexanoate in the cytosol. 2-Dehydro-3-deoxy-D-gluconate:NADP+ 6-oxidoreductase (EC 1.1.1.126), no gene assigned.
Subsystem: alginate degradation

- Succinate + Propionyl-CoA <=> Succinyl-CoA + Propionate in the cytosol. Propanoyl-CoA: succinate CoA-transferase (EC 2.8.3.-), no gene assigned.
Subsystem: pyruvate fermentation to propanoate I

- H2O + D-Xylono-1,4-lactone <=> H+ + (2R,3S,4R)-2,3,4,5-tetrahydroxypentanoate in the cytosol. xylono-1,4-lactonase (EC 3.1.1.68), no gene assigned.
Subsystem: superpathway of pentose and pentitol degradation